A KEGG organism pathway
Organism: Serratia sp. SCBI (Prokaryotes > Bacteria > Enterobacteria > Serratia)
Projected from a reference pathway through KEGG orthologs, so not all of it need apply to this organism.

Reactions
- Phosphonoacetaldehyde => Acetaldehyde. Phosphonoacetaldehyde + H2O <=> Acetaldehyde + Orthophosphate (R00747, EC 3.11.1.1). Catalysed by phosphonoacetaldehyde hydrolase: SERRSCBI_10065.
- Methylphosphonate => alpha-D-Ribose 1-methylphosphonate 5-triphosphate. ATP + Methylphosphonate <=> alpha-D-Ribose 1-methylphosphonate 5-triphosphate + Adenine (R10185, EC 2.7.8.37). Catalysed by alpha-D-ribose 1-methylphosphonate 5-triphosphate synthase subunit PhnL: SERRSCBI_02135; alpha-D-ribose 1-methylphosphonate 5-triphosphate synthase subunit PhnI: SERRSCBI_02150; alpha-D-ribose 1-methylphosphonate 5-triphosphate synthase subunit PhnH: phnH (SERRSCBI_02155); alpha-D-ribose 1-methylphosphonate 5-triphosphate synthase subunit PhnG: SERRSCBI_02160.
- alpha-D-Ribose 1-methylphosphonate 5-triphosphate => alpha-D-Ribose 1-methylphosphonate 5-phosphate. alpha-D-Ribose 1-methylphosphonate 5-triphosphate + H2O <=> alpha-D-Ribose 1-methylphosphonate 5-phosphate + Diphosphate (R10186, EC 3.6.1.63). Catalysed by alpha-D-ribose 1-methylphosphonate 5-triphosphate diphosphatase: SERRSCBI_02130.
- alpha-D-Ribose 1-methylphosphonate 5-phosphate => Methane + alpha-D-Ribose 1,2-cyclic phosphate 5-phosphate. alpha-D-Ribose 1-methylphosphonate 5-phosphate + S-Adenosyl-L-methionine + Reduced acceptor <=> alpha-D-Ribose 1,2-cyclic phosphate 5-phosphate + Methane + L-Methionine + 5'-Deoxyadenosine + Acceptor (R10204, EC 4.7.1.1). Catalysed by alpha-D-ribose 1-methylphosphonate 5-phosphate C-P lyase: SERRSCBI_02145.
- alpha-D-Ribose 1,2-cyclic phosphate 5-phosphate => D-Ribose 1,5-bisphosphate. alpha-D-Ribose 1,2-cyclic phosphate 5-phosphate + H2O <=> D-Ribose 1,5-bisphosphate (R10205, EC 3.1.4.55). Catalysed by phosphoribosyl 1,2-cyclic phosphate phosphodiesterase: phnP (SERRSCBI_02115).
- 2-Aminoethylphosphonate => Phosphonoacetaldehyde. 2-Aminoethylphosphonate + Pyruvate <=> Phosphonoacetaldehyde + L-Alanine (R04152, EC 2.6.1.37). Catalysed by 2-aminoethylphosphonate-pyruvate transaminase: SERRSCBI_10060.

Compounds on the reference map, across all species
Pyruvate; Acetate; Glycine; Formate; Phosphoenolpyruvate; Acetaldehyde; D-Ribose 5-phosphate; D-Ribose 1,5-bisphosphate; Methane; 3-Phosphonopyruvate; Phosphonoacetaldehyde; 2-Aminoethylphosphonate; L-Phosphinothricin; 2-Amino-3-phosphonopropanoate; CMP-2-aminoethylphosphonate; CMP-N-trimethyl-2-aminoethylphosphonate; Diacylglyceryl-2-aminoethylphosphonate; Diacylglyceryl-N-trimethyl-2-aminoethylphosphonate; Lipophosphonoglycan; (2-Amino-1-hydroxyethyl)phosphonate; N-Monomethyl-2-aminoethylphosphonate; N-Dimethyl-2-aminoethylphosphonate; Ceramide 2-aminoethylphosphonate; Phosphonoacetate; Ciliatocholate; 1-Carboxyvinyl carboxyphosphonate; 3-(Hydrohydroxyphosphoryl)pyruvate; 2-Hydroxyethylphosphonate; Hydroxymethylphosphonate; Phosphonoformate; Bialaphos; N-Trimethyl-2-aminoethylphosphonate; Rhizocticin B; 2-Oxo-4-phosphonobutanoate; FR 900098; Formylphosphonate; Rhizocticin A; Phosphonoformyl-CMP; 2-Phosphinomethylmalate; Deamino-alpha-keto-demethylphosphinothricin; N-Acetyldemethylphosphinothricin; N-Acetyldemethylphosphinothricin tripeptide; N-Acetylbialaphos; N-Acetylphosphinothricin; Rhizocticin C; Rhizocticin D; Demethylphosphinothricin; Methylphosphonate; alpha-D-Ribose 1-methylphosphonate 5-triphosphate; alpha-D-Ribose 1-methylphosphonate 5-phosphate; alpha-D-Ribose 1,2-cyclic phosphate 5-phosphate; D-Ribose 2,5-bisphosphate; 3-Phosphinomethylmalate; 2-Acetamidoethylphosphonate; N-Ethylacetamide; (R)-2-(Phosphonomethyl)malate; (1R)-(2-Amino-1-hydroxyethyl)phosphonate

Name of this pathway: Phosphonate and phosphinate metabolism - Serratia sp. SCBI
KEGG pathway sers00440
Class: Metabolism > Metabolism of other amino acids

Natural products containing carbon-phosphorous bonds, so-called C-P compounds, are derivatives of phosphonate and phosphinate with substitution of alkyl group for hydrogen of phosphorus-hydrogen bonds. C-P compounds have been found in many organisms, but only protists and bacteria, mostly Actinobacteria, have biosynthetic capacity. A common reaction in the biosynthetic pathway is C-P bond forming reaction from phosphoenolpyruvate (PEP) to phosphonopyruvate (PnPy) catalyzed by PEP phosphomutase. 2-Aminoethylphosphonate (AEP) is the most abundant C-P compound in the natural world. AEP derivatives include phosphonoprotein, phosphonoglycan, and phosphonolipid. Other known C-P compounds are bioactive substances used in medicine (antibiotics) and agriculture (herbicide) such as fosfomycin, FR-33289, rhizocticin, and bialaphos.

Related pathways
- Glycolysis / Gluconeogenesis; Pentose phosphate pathway; Glycine, serine and threonine metabolism
